195.3313 (emmamglass/Bacterial_Pathogens_GENRE_Database): Alanine, aspartate and glutamate metabolism
Organism: Campylobacter coli
16 reactions and 20 genes.
The model file names no subsystems; reactions are grouped by the subsystem or pathway that their identifiers have in BiGG, VMH, KEGG or MetaCyc, so a group may be only a fragment of its pathway.
The model names genes by KEGG entries, such as hpyc:HPOKI112_01835. These are probably homologs, not this organism's own genes.

1. 2-Oxosuccinamate amidohydrolase, EC 3.5.1.-, 3.5.1.3
   2-Oxosuccinamate + H2O ⇌ NH3 + Oxaloacetate  (cytosol)
   Genes: hpyc:HPOKI112_01835

2. 2-oxoglutarate-glutamate aminotransferase, EC 2.6.1.1
   2-Oxoglutarate + L-Aspartate ⇌ L-Glutamate + Oxaloacetate  (cytosol)
   Genes: ccc:G157_05110

3. Glucosamine--Fructose-6-Phosphate Aminotransferase (Isomerizing), EC 2.6.1.16
   L-Glutamine + D-fructose-6-phosphate ⇌ L-Glutamate + D-Glucosamine phosphate  (cytosol)
   Genes: plz:S4054249_18540 or ccc:G157_02000 or bav:BAV0087

4. GOGAT, EC 1.4.1.13
   NADP + 2 L-Glutamate ⇌ NADPH + 2-Oxoglutarate + L-Glutamine + H+  (cytosol)
   Genes: bbay:A4V04_07485 or ccc:G157_00055 or ccoo:ATE51_00024

5. Glutamate Dehydrogenase 2, EC 1.4.1.3, 1.4.1.4
   H2O + NADP + L-Glutamate ⇌ NADPH + NH3 + 2-Oxoglutarate + H+  (cytosol)
   Genes: bbay:A4V04_07485 or ccc:G157_00055 or ccoo:ATE51_00024

6. 2-Oxoglutaramate amidohydrolase, EC 3.5.1.-, 3.5.1.111, 3.5.1.3
   2-Oxoglutaramate + H2O ⇌ NH3 + 2-Oxoglutarate  (cytosol)
   Genes: hpyc:HPOKI112_01835

7. GLUN, EC 3.5.1.2, 3.5.1.38, 6.3.5.4
   H2O + L-Glutamine → NH3 + L-Glutamate  (cytosol)
   Genes: haxi:HAALTHF_04080n or ccc:G157_01410 or ccf:YSQ_08525

8. (S)-1-Pyrroline-5-Carboxylate:Nadp+ Oxidoreductase, EC 1.5.1.12
   1-Pyrroline-5-carboxylate + 2 H2O + NADP ⇌ NADPH + L-Glutamate + H+  (cytosol)
   Genes: ccc:G157_01370

9. 1-Pyrroline-5-Carboxylate Dehydrogenase, EC 1.5.1.12
   2 H2O + NAD + 1-Pyrroline-5-carboxylate ⇌ NADH + L-Glutamate + H+  (cytosol)
   Genes: ccc:G157_01370

10. Glutamate-Ammonia Ligase, EC 6.3.1.2
   ATP + NH3 + L-Glutamate → ADP + Phosphate + L-Glutamine + H+  (cytosol)
   Genes: ccc:G157_05345

11. AS, EC 6.3.5.4
   H2O + ATP + L-Aspartate + L-Glutamine → PPi + AMP + L-Glutamate + 2 H+ + L-Asparagine  (cytosol)
   Genes: carh:EGY05_20465

12. ASNN, EC 3.5.1.1, 3.5.1.38
   L-Asparagine + H2O → NH3 + L-Aspartate  (cytosol)
   Genes: ccc:G157_00140

13. ARGSS, EC 6.3.4.5
   ATP + L-Aspartate + Citrulline → L-Argininosuccinate + PPi + AMP + 2 H+  (cytosol)
   Genes: ccq:N149_0630

14. 2-(Nomega-L-arginino)succinate arginine-lyase (fumarate-forming), EC 4.3.2.1
   L-Argininosuccinate ⇌ L-Arginine + Fumarate  (cytosol)
   Genes: ccoi:YSU_04220

15. L-Aspartate ammonia-lyase, EC 3.5.1.38, 4.3.1.1
   L-Aspartate ⇌ NH3 + Fumarate  (cytosol)
   Genes: caby:Cabys_2095 or ccc:G157_00415

16. Aspartate Racemase, EC 5.1.1.13
   L-Aspartate ⇌ D-Aspartate  (cytosol)
   Genes: ccc:G157_00405